EMBL GEMs bacterium LF 3: Murein Biosynthesis
Organism: bacterium LF 3
8 reactions and 7 genes.
The model file names no subsystems; reactions are grouped by the subsystem or pathway that their identifiers have in BiGG, VMH, KEGG or MetaCyc, so a group may be only a fragment of its pathway.

1. Murein D,D-carboxypeptidase (murein5p3p) (periplasm) (MDDCP5pp), EC 3.4.16.4
   H2O + Two linked disacharide pentapeptide and tripeptide murein units (uncrosslinked, middle of chain) -> D-Alanine + Two linked disacharide tetrapeptide and tripeptide murein units (uncrosslinked, middle of chain)  (periplasm)
   Genes: WP_021639596.1

2. Murein polymerizing transglycosylase (MPTG)
   2 Undecaprenyl-diphospho-N-acetylmuramoyl-(N-acetylglucosamine)-L-ala-D-glu-meso-2,6-diaminopimeloyl-D-ala-D-ala [cytosol] -> 2 H+ [cytosol] + 2 Undecaprenyl diphosphate [cytosol] + Two linked disacharide pentapeptide murein units (uncrosslinked, middle of chain) [periplasm]
   Genes: WP_032089629.1 or WP_032090493.1 or WP_032090539.1 or WP_032090591.1 or WP_052010925.1

3. Murein crosslinking transpeptidase 1A:(A2pm->D-ala) (periplasm) (MCTP1App)
   Two linked disacharide pentapeptide murein units (uncrosslinked, middle of chain) -> D-Alanine + Two disacharide linked murein units, pentapeptide crosslinked tetrapeptide (A2pm->D-ala) (middle of chain)  (periplasm)
   Genes: WP_032090493.1 or WP_032090591.1 or WP_032090840.1 or WP_052010925.1

4. Murein D,D-carboxypeptidase (murein5px4p) (periplasm) (MDDCP1pp), EC 3.4.16.4
   H2O + Two disacharide linked murein units, pentapeptide crosslinked tetrapeptide (A2pm->D-ala) (middle of chain) -> D-Alanine + Two disacharide linked murein units, tetrapeptide corsslinked tetrapeptide (A2pm->D-ala) (middle of chain)  (periplasm)
   Genes: WP_021639596.1

5. Murein crosslinking transpeptidase 1B:(A2pm->A2pm) (periplasm) (MCTP1Bpp)
   Two linked disacharide pentapeptide murein units (uncrosslinked, middle of chain) -> D-Alanyl-D-alanine + Two disacharide linked murein units, pentapeptide corsslinked tripeptide (A2pm->A2pm) (middle of chain)  (periplasm)
   Genes: WP_032090493.1 or WP_032090591.1 or WP_032090840.1 or WP_052010925.1

6. Murein D,D-carboxypeptidase (murein5p5p) (periplasm) (MDDCP3pp), EC 3.4.16.4
   H2O + Two linked disacharide pentapeptide murein units (uncrosslinked, middle of chain) -> D-Alanine + Two linked disacharide pentapeptide and tetrapeptide murein units (uncrosslinked, middle of chain)  (periplasm)
   Genes: WP_021639596.1

7. Murein D,D-carboxypeptidase (murein5p4p) (periplasm) (MDDCP4pp), EC 3.4.16.4
   H2O + Two linked disacharide pentapeptide and tetrapeptide murein units (uncrosslinked, middle of chain) -> D-Alanine + Two linked disacharide tetrapeptide murein units (uncrosslinked, middle of chain)  (periplasm)
   Genes: WP_021639596.1

8. Murein L,D-carboxypeptidase (murein4p4p) (periplasm) (MLDCP1Bpp), EC 3.4.17.13
   H2O + Two linked disacharide tetrapeptide murein units (uncrosslinked, middle of chain) -> D-Alanine + Two linked disacharide tetrapeptide and tripeptide murein units (uncrosslinked, middle of chain)  (periplasm)

Genes: WP_032090493.1, WP_032090591.1, WP_032090840.1, WP_052010925.1, WP_021639596.1, WP_032089629.1, WP_032090539.1